One subsystem of The Consensus Genome-Scale Metabolic Model of Yeast (hongzhonglu/digital_cell_course), a genome-scale metabolic model of Saccharomyces cerevisiae S288C: 27 reactions and 22 genes.

reaction | equation | compartment | EC | gene rule | PMID
alcohol acetyltransferase (hexanol) | acetyl-CoA + hexanol <=> CoA + hexyl acetate | mitochondrion | 2.3.1.84 | ATF2 [YGR177C] or ATF1 [YOR377W] or EAT1 [YGR015C] | -
mitochondrial ethanol O-acetyltransferase | acetyl-CoA + ethanol => CoA + ethyl acetate | mitochondrion | 2.3.1.268 | EAT1 [YGR015C] | -
pyruvate decarboxylase (aldedyde-forming) | 2-oxobutanoate + H+ => CO2 + propanal | cytoplasm | 4.1.1.1 | PDC6 [YGR087C] or PDC1 [YLR044C] or PDC5 [YLR134W] | -
aldehyde dehydrogenase (1-propanol, NAD) | H+ + NADH + propanal => NAD + propanol | cytoplasm | 1.1.1.-, 1.1.1.1, 1.1.1.284 | ADH5 [YBR145W] or SFA1 [YDL168W] or ADH1 [YOL086C] | -
alcohol acetyltransferase (propanol) | acetyl-CoA + propanol => CoA + propyl acetate | cytoplasm | 2.3.1.84 | ATF2 [YGR177C] or ATF1 [YOR377W] or EAT1 [YGR015C] | -
aldehyde dehydrogenase (1-propanol, NADP) | H+ + NADPH + propanal => NADP(+) + propanol | cytoplasm | 1.1.1.-, 1.1.1.2 | ADH7 [YCR105W] or YPR1 [YDR368W] or ADH6 [YMR318C] | -
aldehyde dehydrogenase | H2O + NAD + propanal <=> H+ + NADH + propionate | cytoplasm | 1.2.1.5 | ALD2 [YMR170C] or ALD3 [YMR169C] or ALD4 [YOR374W] | -
2-oxo acid decarboxylase | 4-methylthio-2-oxobutanoate + H+ <=> CO2 + methional | cytoplasm | 4.1.1.1 | ARO9 [YHR137W] | -
aldehyde dehydrogenase (methionol, NAD) | H+ + NADH + methional => NAD + methionol | cytoplasm | 1.1.1.-, 1.1.1.1, 1.1.1.284 | ADH5 [YBR145W] or SFA1 [YDL168W] or ADH1 [YOL086C] | -
alcohol acetyltransferase (methionol) | acetyl-CoA + methionol => CoA + methionyl acetate | cytoplasm | 2.3.1.84 | ATF2 [YGR177C] or ATF1 [YOR377W] or EAT1 [YGR015C] | -
aldehyde dehydrogenase (methionol, NADP) | H+ + NADPH + methional => NADP(+) + methionol | cytoplasm | 1.1.1.-, 1.1.1.2 | ADH7 [YCR105W] or YPR1 [YDR368W] or ADH6 [YMR318C] | -
pyruvate decarboxylase (hydroxy-phenyl) | 3-(4-hydroxyphenyl)pyruvate + H+ => CO2 + (4-hydroxyphenyl)acetaldehyde | cytoplasm | 4.1.1.1 | PDC6 [YGR087C] or PDC1 [YLR044C] or PDC5 [YLR134W] | -
aldehyde dehydrogenase (tyrosol, NAD) | H+ + NADH + (4-hydroxyphenyl)acetaldehyde => NAD + tyrosol | cytoplasm | 1.1.1.-, 1.1.1.1, 1.1.1.284 | ADH5 [YBR145W] or SFA1 [YDL168W] or ADH1 [YOL086C] | -
alcohol acetyltransferase (tyrosol) | acetyl-CoA + tyrosol => CoA + tyrosyl acetate | cytoplasm | 2.3.1.84 | ATF2 [YGR177C] or ATF1 [YOR377W] or EAT1 [YGR015C] | -
aldehyde dehydrogenase (tyrosol, NADP) | H+ + NADPH + (4-hydroxyphenyl)acetaldehyde => NADP(+) + tyrosol | cytoplasm | 1.1.1.-, 1.1.1.2 | ADH7 [YCR105W] or YPR1 [YDR368W] or ADH6 [YMR318C] | -
short-chain-fatty-acid-CoA ligase (propionate) | ATP + CoA + propionate <=> AMP + diphosphate + propionyl-CoA | peroxisome | 6.2.1.3 | FAA1 [YOR317W] or FAA2 [YER015W] or FAA3 [YIL009W] or FAA4 [YMR246W] | -
ethyl-(2S)-lactate esterase, c | (S)-lactate + ethanol + H+ <=> H2O + ethyl (2S)-lactate | cytoplasm | 3.1.-.- | IAH1 [YOR126C] | -
ethyl-(2R)-lactate esterase, c | (R)-lactate + ethanol + H+ <=> H2O + ethyl (2R)-lactate | cytoplasm | 3.1.-.- | IAH1 [YOR126C] | -
diethyl-succinate esterase, c | 2 ethanol + 2 H+ + succinate <=> 2 H2O + diethyl succinate | cytoplasm | 3.1.-.- | IAH1 [YOR126C] | -
monoethyl-succinate esterase, c | ethanol + H+ + succinate <=> H2O + monoethyl succinate | cytoplasm | 3.1.-.- | IAH1 [YOR126C] | -
ethyl-benzoate esterase, c | ethanol + H+ + Benzoate <=> H2O + ethyl benzoate | cytoplasm | 3.1.-.- | IAH1 [YOR126C] | -
ethyl-pyruvate esterase, c | ethanol + H+ + pyruvate <=> H2O + ethyl pyruvate | cytoplasm | 3.1.-.- | IAH1 [YOR126C] | -
benzyl-acetate esterase, c | acetate + H+ + benzyl alcohol <=> H2O + benzyl acetate | cytoplasm | 3.1.-.- | IAH1 [YOR126C] | -
isobutyraldehyde dehydrogenase, c | H2O + isobutyraldehyde + NAD <=> 2 H+ + NADH + isobutyrate | cytoplasm | 1.2.1.3 | ALD4 [YOR374W] or ALD6 [YPL061W] | -
ethyl-isobutyrate esterase, c | ethanol + H+ + isobutyrate <=> H2O + ethyl isobutyrate | cytoplasm | 3.1.-.- | IAH1 [YOR126C] | -
2-methylbutanal dehydrogenase, c | 2-methylbutanal + H2O + NAD <=> 2 H+ + NADH + 2-methylbutyrate | cytoplasm | 1.2.1.3 | ALD4 [YOR374W] or ALD6 [YPL061W] | -
ethyl-2-methylbutyrate esterase, c | ethanol + H+ + 2-methylbutyrate <=> H2O + ethyl 2-methylbutyrate | cytoplasm | 3.1.-.- | IAH1 [YOR126C] | -

Genes: ATF2, ATF1, EAT1, PDC6, PDC1, PDC5, ADH5, SFA1, ADH1, ADH7, YPR1, ADH6, ARO9, ALD2, ALD3, ALD4, FAA1, FAA2, FAA3, FAA4, IAH1, ALD6

Subsystem: Fatty acid ester pathway